output_orthofinder_from_sf301 (PaulineGHG/aucomana): sucrose biosynthesis I (from photosynthesis)
Organism: an organism or community that the file does not name
5 reactions and 6 genes.

- β-D-fructose 1,6-bisphosphate ⇌ glycerone phosphate + D-glyceraldehyde 3-phosphate in the cytosol. fructose-bisphosphate aldolase, class II, encoded by EcHS_A3083.
- D-glyceraldehyde 3-phosphate + phosphate + NAD+ ⇌ H+ + 3-phospho-D-glyceroyl phosphate + NADH in the cytosol. glyceraldehyde-3-phosphate dehydrogenase A, encoded by (EcHS_A1864) or (EcHS_A1499).
- 3-phospho-D-glycerate + ATP ⇌ 3-phospho-D-glyceroyl phosphate + ADP in the cytosol. phosphoglycerate kinase, encoded by EcHS_A3084.
- β-D-fructose 1,6-bisphosphate + H2O → phosphate + β-D-fructofuranose 6-phosphate in the cytosol. fructose-bisphosphatase, encoded by EcHS_A4485.
- D-glucopyranose 6-phosphate ⇌ β-D-fructofuranose 6-phosphate in the cytosol. glucosephosphate isomerase, encoded by EcHS_A4264.

Genes: EcHS_A3083, EcHS_A4485, EcHS_A1864, EcHS_A1499, EcHS_A4264, EcHS_A3084